A KEGG organism pathway
Organism: Nocardia nova (Prokaryotes > Bacteria > Actinomycetota > Nocardia) (part 2 of 2)
Genes are placed on KEGG's reference pathway by orthology. The organism may not use every step.

## Reaction sequence 14
Step 8: Dihydropteroate => Dihydrofolate. ATP + Dihydropteroate + L-Glutamate <=> ADP + Orthophosphate + Dihydrofolate (R02237, EC 6.3.2.12, 6.3.2.17). Catalysed by dihydrofolate synthase / folylpolyglutamate synthase: folC (NONO_c59330).
Step 9: Dihydrofolate <=> Tetrahydrofolate. Tetrahydrofolate + NAD+ <=> Dihydrofolate + NADH + H+ (R00936, EC 1.5.1.3). Catalysed by dihydrofolate reductase: dfrA (NONO_c68280). Alternatively: Tetrahydrofolate + NADP+ <=> Dihydrofolate + NADPH + H+ (R00939, EC 1.5.1.3). Catalysed by dihydrofolate reductase: dfrA.

## Reaction sequence 15 (genes listed for only part of it)
Step 1: GTP => 2,5-Diamino-6-(5-phospho-D-ribosylamino)pyrimidin-4(3H)-one. Reaction R00425 (ribBA1, NONO_c51250, ribBA2), as in step 1 of reaction sequence 14.
Step 2: 2,5-Diamino-6-(5-phospho-D-ribosylamino)pyrimidin-4(3H)-one => 5-Amino-6-(5'-phosphoribosylamino)uracil. Reaction R03459. No gene is listed for this step.
Step 3: 5-Amino-6-(5'-phosphoribosylamino)uracil => 5-Amino-6-(5'-phospho-D-ribitylamino)uracil. Reaction R03458. No gene is listed for this step.
Step 4: 5-Amino-6-(5'-phospho-D-ribitylamino)uracil => 5-Amino-6-(1-D-ribitylamino)uracil. Reaction R07280. No gene is listed for this step.
Step 5: New starting compound: D-Ribulose 5-phosphate => L-3,4-Dihydroxybutan-2-one 4-phosphate. D-Ribulose 5-phosphate <=> L-3,4-Dihydroxybutan-2-one 4-phosphate + Formate (R07281, EC 4.1.99.12). Catalysed by 3,4-dihydroxy 2-butanone 4-phosphate synthase / GTP cyclohydrolase II: ribBA1, NONO_c51250, ribBA2.
Step 6: 5-Amino-6-(1-D-ribitylamino)uracil + L-3,4-Dihydroxybutan-2-one 4-phosphate => 6,7-Dimethyl-8-(D-ribityl)lumazine. 5-Amino-6-(1-D-ribitylamino)uracil + L-3,4-Dihydroxybutan-2-one 4-phosphate <=> 6,7-Dimethyl-8-(D-ribityl)lumazine + 2 H2O + Orthophosphate (R04457, EC 2.5.1.78). Catalysed by 6,7-dimethyl-8-ribityllumazine synthase: ribH1 (NONO_c21710), ribH2 (NONO_c44970).
Step 7: 6,7-Dimethyl-8-(D-ribityl)lumazine => Riboflavin. 2 6,7-Dimethyl-8-(D-ribityl)lumazine <=> Riboflavin + 5-Amino-6-(1-D-ribitylamino)uracil (R00066, EC 2.5.1.9). Catalysed by riboflavin synthase: ribE (NONO_c44990).
Step 8: Riboflavin => FMN. ATP + Riboflavin <=> ADP + FMN (R00549, EC 2.7.1.26). Catalysed by riboflavin kinase / FMN adenylyltransferase: ribF (NONO_c54800).
Step 9: FMN => FAD. ATP + FMN <=> Diphosphate + FAD (R00161, EC 2.7.7.2). Catalysed by riboflavin kinase / FMN adenylyltransferase: ribF.

## Reaction sequence 16
Step 1: L-Glutamine => Carbamoyl phosphate. 2 ATP + L-Glutamine + HCO3- + H2O <=> 2 ADP + Orthophosphate + L-Glutamate + Carbamoyl phosphate (R00575, EC 6.3.5.5). Catalysed by carbamoyl-phosphate synthase large subunit: carB (NONO_c45190); carbamoyl-phosphate synthase small subunit: carA (NONO_c45200).
Step 2: Carbamoyl phosphate => N-Carbamoyl-L-aspartate. Carbamoyl phosphate + L-Aspartate <=> Orthophosphate + N-Carbamoyl-L-aspartate (R01397, EC 2.1.3.2). Catalysed by aspartate carbamoyltransferase catalytic subunit: pyrB (NONO_c45240).
Step 3: N-Carbamoyl-L-aspartate => (S)-Dihydroorotate. (S)-Dihydroorotate + H2O <=> N-Carbamoyl-L-aspartate (R01993, EC 3.5.2.3). Catalysed by dihydroorotase: pyrC (NONO_c45220).
Step 4: (S)-Dihydroorotate => Orotate. (S)-Dihydroorotate + Quinone <=> Orotate + Hydroquinone (R01868, EC 1.3.5.2). Catalysed by dihydroorotate dehydrogenase: pyrD (NONO_c37400).
Step 5: Orotate + 5-Phospho-alpha-D-ribose 1-diphosphate => Orotidine 5'-phosphate. Orotidine 5'-phosphate + Diphosphate <=> Orotate + 5-Phospho-alpha-D-ribose 1-diphosphate (R01870, EC 2.4.2.10). Catalysed by orotate phosphoribosyltransferase: pyrE (NONO_c72630).
Step 6: Orotidine 5'-phosphate => UMP. Orotidine 5'-phosphate <=> UMP + CO2 (R00965, EC 4.1.1.23). Catalysed by orotidine-5'-phosphate decarboxylase: pyrF (NONO_c45170).

## Reaction sequence 17 (genes listed for only part of it)
Step 1: L-Tryptophan => L-Formylkynurenine. Reaction R00678. No gene is listed for this step.
Step 2: L-Formylkynurenine => L-Kynurenine. L-Formylkynurenine + H2O <=> Formate + L-Kynurenine (R01959, EC 3.5.1.9). Catalysed by arylformamidase: NONO_c62000.
Step 3: L-Kynurenine => 3-Hydroxy-L-kynurenine. Reaction R01960. No gene is listed for this step.
Step 4: 3-Hydroxy-L-kynurenine => 3-Hydroxyanthranilate. Reaction R02668. No gene is listed for this step.
Step 5: 3-Hydroxyanthranilate => 2-Amino-3-carboxymuconate semialdehyde. 3-Hydroxyanthranilate + Oxygen <=> 2-Amino-3-carboxymuconate semialdehyde (R02665, EC 1.13.11.6). Catalysed by 3-hydroxyanthranilate 3,4-dioxygenase: NONO_c62040.
Step 6: 2-Amino-3-carboxymuconate semialdehyde => Quinolinate. Quinolinate + H2O <=> 2-Amino-3-carboxymuconate semialdehyde (R04293). Non-enzymatic.
Step 7: Quinolinate => Nicotinate D-ribonucleotide. Reaction R03348 (nadC), as in step 3 of reaction sequence 3.
Step 8: Nicotinate D-ribonucleotide => Deamino-NAD+. Reaction R03005 (nadD), as in step 4 of reaction sequence 3.
Step 9: Deamino-NAD+ => NAD+. Reaction R00189 (nadE), as in step 5 of reaction sequence 3. Alternatively: Reaction R00257 (NONO_c48860), as in step 5 of reaction sequence 3.

## Reaction sequence 18 (genes listed for only part of it)
Step 1: Sulfur-carrier protein => Adenylyl-[sulfur-carrier protein]. Reaction R07459. No gene is listed for this step.
Step 2: Adenylyl-[sulfur-carrier protein] => Thiocarboxy-[sulfur-carrier protein]. Reaction R07461. No gene is listed for this step.
Step 3: New starting compound: Glycine => Iminoglycine. Glycine + Oxygen <=> Iminoglycine + Hydrogen peroxide (R07463, EC 1.4.3.19). Catalysed by glycine oxidase: thiO (NONO_c72060).
Step 4: 1-Deoxy-D-xylulose 5-phosphate + Iminoglycine + Thiocarboxy-[sulfur-carrier protein] => 2-[(2R,5Z)-2-Carboxy-4-methylthiazol-5(2H)-ylidene]ethyl phosphate. 1-Deoxy-D-xylulose 5-phosphate + Iminoglycine + Thiocarboxy-[sulfur-carrier protein] <=> 2-[(2R,5Z)-2-Carboxy-4-methylthiazol-5(2H)-ylidene]ethyl phosphate + Sulfur-carrier protein + 2 H2O (R10247, EC 2.8.1.10). Catalysed by thiazole synthase: thiG (NONO_c72040).
Step 5: 2-[(2R,5Z)-2-Carboxy-4-methylthiazol-5(2H)-ylidene]ethyl phosphate => 2-(2-Carboxy-4-methylthiazol-5-yl)ethyl phosphate. Reaction R09977. No gene is listed for this step.
Step 6: New starting compound: Aminoimidazole ribotide => 4-Amino-2-methyl-5-(phosphooxymethyl)pyrimidine. Aminoimidazole ribotide + S-Adenosyl-L-methionine <=> 4-Amino-2-methyl-5-(phosphooxymethyl)pyrimidine + 5'-Deoxyadenosine + L-Methionine + Formate + CO (R03472, EC 4.1.99.17). Catalysed by phosphomethylpyrimidine synthase: thiC (NONO_c71790).
Step 7: 4-Amino-2-methyl-5-(phosphooxymethyl)pyrimidine => 4-Amino-5-hydroxymethyl-2-methylpyrimidine diphosphate. ATP + 4-Amino-2-methyl-5-(phosphooxymethyl)pyrimidine <=> ADP + 4-Amino-5-hydroxymethyl-2-methylpyrimidine diphosphate (R04509, EC 2.7.4.7). Catalysed by hydroxymethylpyrimidine/phosphomethylpyrimidine kinase: thiD (NONO_c71830).
Step 8: 4-Amino-5-hydroxymethyl-2-methylpyrimidine diphosphate + 2-(2-Carboxy-4-methylthiazol-5-yl)ethyl phosphate => Thiamin monophosphate. 4-Amino-5-hydroxymethyl-2-methylpyrimidine diphosphate + 2-(2-Carboxy-4-methylthiazol-5-yl)ethyl phosphate <=> Thiamin monophosphate + Diphosphate + CO2 (R10712, EC 2.5.1.3). Catalysed by thiamine-phosphate pyrophosphorylase: thiE (NONO_c72070).
Step 9: Thiamin monophosphate => Thiamin diphosphate. ATP + Thiamin monophosphate <=> ADP + Thiamin diphosphate (R00617, EC 2.7.4.16). Catalysed by thiamine-monophosphate kinase: thiL (NONO_c56640).

## Reaction sequence 19 (genes listed for only part of it)
Step 1: Tetrahydrofolate => 5,10-Methylenetetrahydrofolate. 5,10-Methylenetetrahydrofolate + Glycine + H2O <=> Tetrahydrofolate + L-Serine (R00945, EC 2.1.2.1). Catalysed by glycine hydroxymethyltransferase: glyA1 (NONO_c62640), glyA2 (NONO_c65460).
Step 2: 5,10-Methylenetetrahydrofolate <=> 5,10-Methenyltetrahydrofolate. 5,10-Methylenetetrahydrofolate + NADP+ <=> 5,10-Methenyltetrahydrofolate + NADPH (R01220, EC 1.5.1.5). Catalysed by methylenetetrahydrofolate dehydrogenase (NADP+) / methenyltetrahydrofolate cyclohydrolase: folD (NONO_c32740).
Step 3: 5,10-Methenyltetrahydrofolate <=> 10-Formyltetrahydrofolate. 5,10-Methenyltetrahydrofolate + H2O <=> 10-Formyltetrahydrofolate + H+ (R01655, EC 3.5.4.9). Catalysed by methylenetetrahydrofolate dehydrogenase (NADP+) / methenyltetrahydrofolate cyclohydrolase: folD; methenyltetrahydrofolate cyclohydrolase: NONO_c32760.
Step 4: 10-Formyltetrahydrofolate => Tetrahydrofolate. Reaction R00943. No gene is listed for this step.

## Further reactions
* Cobalt-sirohydrochlorin => Cobalt-factor III. Cobalt-sirohydrochlorin + S-Adenosyl-L-methionine <=> Cobalt-factor III + S-Adenosyl-L-homocysteine (R05808, EC 2.1.1.151). Catalysed by precorrin-2 C20-methyltransferase / precorrin-3B C17-methyltransferase: cobIJ.
* Cobalt-precorrin 4 => Cobalt-precorrin 5A. Cobalt-precorrin 4 + S-Adenosyl-L-methionine <=> Cobalt-precorrin 5A + S-Adenosyl-L-homocysteine (R05810, EC 2.1.1.271). Catalysed by precorrin-4/cobalt-precorrin-4 C11-methyltransferase: cobM.
* Cobalt-precorrin 5A => Cobalt-precorrin 5B. Cobalt-precorrin 5A + H2O <=> Cobalt-precorrin 5B + Acetaldehyde (R07772, EC 3.7.1.12). Catalysed by cobalt-precorrin 5A hydrolase: NONO_c55180.
* Cobalt-precorrin 6 => Cobalt-dihydro-precorrin 6. Cobalt-precorrin 6 + NADH + H+ <=> Cobalt-dihydro-precorrin 6 + NAD+ (R05812, EC 1.3.1.106). Catalysed by precorrin-6A/cobalt-precorrin-6A reductase: cobK.
* Cobalt-dihydro-precorrin 6 => Cobalt-precorrin 7. Cobalt-dihydro-precorrin 6 + S-Adenosyl-L-methionine <=> Cobalt-precorrin 7 + S-Adenosyl-L-homocysteine + CO2 (R07774, EC 2.1.1.196). Catalysed by precorrin-6B C5,15-methyltransferase / cobalt-precorrin-6B C5,C15-methyltransferase: cobL.
* Cobalt-precorrin 7 => Cobalt-precorrin 8. Cobalt-precorrin 7 + S-Adenosyl-L-methionine <=> Cobalt-precorrin 8 + S-Adenosyl-L-homocysteine (R07775, EC 2.1.1.289). Catalysed by precorrin-6B C5,15-methyltransferase / cobalt-precorrin-6B C5,C15-methyltransferase: cobL.
* Cobalt-precorrin 8 <=> Cobyrinate (R05814, EC 5.4.99.60). Catalysed by precorrin-8X/cobalt-precorrin-8 methylmutase: cobH.
* Cobyrinate => Cob(II)yrinate a,c diamide. Cobyrinate + 2 L-Glutamine + 2 ATP + 2 H2O <=> Cob(II)yrinate a,c diamide + 2 L-Glutamate + 2 ADP + 2 Orthophosphate (R05815, EC 6.3.5.11). Catalysed by cobyrinic acid a,c-diamide synthase: NONO_c55190.
* 3-Ketoglutaryl-[acp] methyl ester => 3-Hydroxyglutaryl-[acp] methyl ester. 3-Ketoglutaryl-[acp] methyl ester + NADPH + H+ <=> 3-Hydroxyglutaryl-[acp] methyl ester + NADP+ (R10116, EC 1.1.1.100). Catalysed by 3-oxoacyl-[acyl-carrier protein] reductase: NONO_c05140, NONO_c18350, NONO_c20490, fabG4 (NONO_c23190), fabG6 (NONO_c26630), fabG10 (NONO_c27540), NONO_c28440, NONO_c33020, NONO_c33450, NONO_c33490, NONO_c36480, NONO_c38330, NONO_c38510, NONO_c42460, NONO_c43100, NONO_c44080, NONO_c46760, NONO_c48330, NONO_c52160, NONO_c74110, NONO_c75680.
* 3-Ketopimeloyl-[acp] methyl ester => 3-Hydroxypimeloyl-[acp] methyl ester. 3-Ketopimeloyl-[acp] methyl ester + NADPH + H+ <=> 3-Hydroxypimeloyl-[acp] methyl ester + NADP+ (R10120, EC 1.1.1.100). Catalysed by 3-oxoacyl-[acyl-carrier protein] reductase: NONO_c05140, NONO_c18350, NONO_c20490, fabG4, fabG6, fabG10, NONO_c28440, NONO_c33020, NONO_c33450, NONO_c33490, NONO_c36480, NONO_c38330, NONO_c38510, NONO_c42460, NONO_c43100, NONO_c44080, NONO_c46760, NONO_c48330, NONO_c52160, NONO_c74110, NONO_c75680.
* 2-Methoxy-6-all-trans-polyprenyl-1,4-benzoquinol => 5-Methoxy-2-methyl-3-(all-trans-polyprenyl)benzene-1,4-diol. S-Adenosyl-L-methionine + 2-Methoxy-6-all-trans-polyprenyl-1,4-benzoquinol <=> S-Adenosyl-L-homocysteine + 5-Methoxy-2-methyl-3-(all-trans-polyprenyl)benzene-1,4-diol (R09737, EC 2.1.1.201). Catalysed by demethylmenaquinone methyltransferase / 2-methoxy-6-polyprenyl-1,4-benzoquinol methylase: ubiE.
* D-Fructose 6-phosphate => D-Mannose 6-phosphate. D-Mannose 6-phosphate <=> D-Fructose 6-phosphate (R00772, EC 5.3.1.8). Catalysed by mannose-6-phosphate isomerase: manA (NONO_c63310).
* D-Mannose 1-phosphate => GDP-mannose. GTP + D-Mannose 1-phosphate <=> Diphosphate + GDP-mannose (R00885, EC 2.7.7.13). Catalysed by mannose-1-phosphate guanylyltransferase: NONO_c63350.
* D-Glucose 1-phosphate => UDP-glucose. UTP + D-Glucose 1-phosphate <=> Diphosphate + UDP-glucose (R00289, EC 2.7.7.9). Catalysed by UTP--glucose-1-phosphate uridylyltransferase: hasC2 (NONO_c23800), NONO_c67690, NONO_c70080.
* UDP-glucose => UDP-glucuronate. UDP-glucose + H2O + 2 NAD+ <=> UDP-glucuronate + 2 NADH + 2 H+ (R00286, EC 1.1.1.22). Catalysed by UDPglucose 6-dehydrogenase: NONO_c73000.
* 2-Oxo-3-hydroxy-4-phosphobutanoate <=> O-Phospho-4-hydroxy-L-threonine. O-Phospho-4-hydroxy-L-threonine + 2-Oxoglutarate <=> 2-Oxo-3-hydroxy-4-phosphobutanoate + L-Glutamate (R05085, EC 2.6.1.52). Catalysed by phosphoserine aminotransferase: serC (NONO_c07190).
* Pyridoxine phosphate => Pyridoxal phosphate. Pyridoxine phosphate + Oxygen <=> Hydrogen peroxide + Pyridoxal phosphate (R00278, EC 1.4.3.5). Catalysed by pyridoxamine 5'-phosphate oxidase: pdxH (NONO_c07150).
* (2S)-2-Phospholactate => (2S)-Lactyl-2-diphospho-5'-guanosine. (2S)-2-Phospholactate + GTP <=> (2S)-Lactyl-2-diphospho-5'-guanosine + Diphosphate (R09397, EC 2.7.7.68). Catalysed by 2-phospho-L-lactate/phosphoenolpyruvate guanylyltransferase: cofC (NONO_c56690).
* (2S)-Lactyl-2-diphospho-5'-guanosine + 7,8-Didemethyl-8-hydroxy-5-deazariboflavin => Coenzyme F420-0. 7,8-Didemethyl-8-hydroxy-5-deazariboflavin + (2S)-Lactyl-2-diphospho-5'-guanosine <=> Coenzyme F420-0 + GMP (R09398, EC 2.7.8.28). Catalysed by LPPG:FO 2-phospho-L-lactate transferase: cofD (NONO_c63250).
* GTP => (8S)-3',8-Cyclo-7,8-dihydroguanosine 5'-triphosphate. GTP + S-Adenosyl-L-methionine + Reduced acceptor <=> (8S)-3',8-Cyclo-7,8-dihydroguanosine 5'-triphosphate + 5'-Deoxyadenosine + L-Methionine + Acceptor (R09394, EC 4.1.99.22). Catalysed by GTP 3',8-cyclase: moaA (NONO_c19550).
* Precursor Z => Molybdopterin. Precursor Z + 2 Thiocarboxy-[sulfur-carrier protein] <=> Molybdopterin + 2 Sulfur-carrier protein (R09395, EC 2.8.1.12). Catalysed by molybdopterin synthase catalytic subunit: moaE (NONO_c19520).
* Adenylated molybdopterin => Molybdoenzyme molybdenum cofactor. Adenylated molybdopterin + Molybdate <=> Molybdoenzyme molybdenum cofactor + AMP + H2O (R09735, EC 2.10.1.1). Catalysed by molybdopterin molybdotransferase: NONO_c14610, moeA (NONO_c19540), NONO_c67000, NONO_c67680.
* 3-Aminopropanal => beta-Alanine. 3-Aminopropanal + NAD+ + H2O <=> beta-Alanine + NADH + H+ (R00904, EC 1.2.1.3). Catalysed by aldehyde dehydrogenase (NAD+): NONO_c20240, NONO_c27020, gbsA (NONO_c27580), NONO_c27870, dhaS3 (NONO_c28010), NONO_c28270, NONO_c28580, NONO_c29940, NONO_c33090, NONO_c42100, NONO_c42850, NONO_c50720, NONO_c50740, NONO_c61390, NONO_c61610.
* 8-Amino-7-(carboxyamino)nonanoate => Dethiobiotin. 8-Amino-7-(carboxyamino)nonanoate + ATP <=> Dethiobiotin + ADP + Orthophosphate (R12934, EC 6.3.3.3). Catalysed by dethiobiotin synthetase: bioD.
* L-Glutamate => gamma-L-Glutamyl-L-cysteine. ATP + L-Glutamate + L-Cysteine <=> ADP + Orthophosphate + gamma-L-Glutamyl-L-cysteine (R00894, EC 6.3.2.2). Catalysed by glutamate---cysteine ligase: egtA (NONO_c66370).
* D-Ribose 5-phosphate + D-Glyceraldehyde 3-phosphate + L-Glutamine => Pyridoxal phosphate. D-Ribose 5-phosphate + D-Glyceraldehyde 3-phosphate + L-Glutamine <=> Pyridoxal phosphate + L-Glutamate + 3 H2O + Orthophosphate (R10089, EC 4.3.3.6). Catalysed by pyridoxal 5'-phosphate synthase pdxS subunit: pdxS (NONO_c46150); pyridoxal 5'-phosphate synthase pdxT subunit: pdxT (NONO_c46090).
* Chorismate => 4-Amino-4-deoxychorismate. Chorismate + L-Glutamine <=> 4-Amino-4-deoxychorismate + L-Glutamate (R01716, EC 2.6.1.85). Catalysed by para-aminobenzoate synthetase component II: trpG (NONO_c00350); para-aminobenzoate synthetase: NONO_c20750.
* 4-Amino-4-deoxychorismate => 4-Aminobenzoate. 4-Amino-4-deoxychorismate <=> 4-Aminobenzoate + Pyruvate (R05553, EC 4.1.3.38). Catalysed by 4-amino-4-deoxychorismate lyase: NONO_c06090.
* Phylloquinone => Phylloquinol. Phylloquinone + NADH + H+ <=> Phylloquinol + NAD+ (R03816, EC 1.6.5.2). Catalysed by NAD(P)H dehydrogenase (quinone): NONO_c65740; NAD(P)H dehydrogenase (quinone): NONO_c71230.
* Heme => Heme O. Heme + H2O + trans,trans-Farnesyl diphosphate <=> Heme O + Diphosphate (R07411, EC 2.5.1.141). Catalysed by heme o synthase: ctaB (NONO_c44490).
* Heme O => Heme A. Heme O + H2O + 2 Acceptor <=> Heme A + 2 Reduced acceptor (R07412, EC 1.17.99.9). Catalysed by heme a synthase: NONO_c44400.
* GTP => 7,8-Dihydroneopterin 3'-triphosphate. GTP + H2O <=> 7,8-Dihydroneopterin 3'-triphosphate + Formate (R00424, EC 3.5.4.16). Catalysed by GTP cyclohydrolase IA: folE1 (NONO_c04280), folE2 (NONO_c36380).
* 4-Methyl-5-(2-phosphooxyethyl)thiazole + 4-Amino-5-hydroxymethyl-2-methylpyrimidine diphosphate => Thiamin monophosphate. 4-Amino-5-hydroxymethyl-2-methylpyrimidine diphosphate + 4-Methyl-5-(2-phosphooxyethyl)thiazole <=> Diphosphate + Thiamin monophosphate (R03223, EC 2.5.1.3). Catalysed by thiamine-phosphate pyrophosphorylase: thiE.
* Menaquinone => Menaquinol. Menaquinone + H+ + NADH <=> Menaquinol + NAD+ (R02964, EC 1.6.5.2). Catalysed by NAD(P)H dehydrogenase (quinone): NONO_c65740; NAD(P)H dehydrogenase (quinone): NONO_c71230.
* NAD+ => NADP+. ATP + NAD+ <=> ADP + NADP+ (R00104, EC 2.7.1.23). Catalysed by NAD+ kinase: NONO_c25920.
* Dihydrofolate <=> Folate. Dihydrofolate + NAD+ <=> Folate + NADH + H+ (R02235, EC 1.5.1.3). Catalysed by dihydrofolate reductase: dfrA.
* Folate => Tetrahydrofolate. Tetrahydrofolate + 2 NAD+ <=> Folate + 2 NADH + 2 H+ (R00937, EC 1.5.1.3). Catalysed by dihydrofolate reductase: dfrA.
* Tetrahydrofolate <=> THF-L-glutamate. ATP + Tetrahydrofolate + L-Glutamate <=> ADP + Orthophosphate + THF-L-glutamate (R00942, EC 6.3.2.17). Catalysed by dihydrofolate synthase / folylpolyglutamate synthase: folC.
* Folate => Tetrahydrofolate. Tetrahydrofolate + 2 NADP+ <=> Folate + 2 NADPH + 2 H+ (R00940, EC 1.5.1.3). Catalysed by dihydrofolate reductase: dfrA.
* Dihydrofolate <=> Folate. Dihydrofolate + NADP+ <=> Folate + NADPH + H+ (R02236, EC 1.5.1.3). Catalysed by dihydrofolate reductase: dfrA.
* 4-Amino-5-hydroxymethyl-2-methylpyrimidine => 4-Amino-2-methyl-5-(phosphooxymethyl)pyrimidine. ATP + 4-Amino-5-hydroxymethyl-2-methylpyrimidine <=> ADP + 4-Amino-2-methyl-5-(phosphooxymethyl)pyrimidine (R03471, EC 2.7.1.49). Catalysed by hydroxymethylpyrimidine/phosphomethylpyrimidine kinase: thiD.
* Enzyme N6-(dihydrolipoyl)lysine <=> Enzyme N6-(lipoyl)lysine. Enzyme N6-(dihydrolipoyl)lysine + NAD+ <=> Enzyme N6-(lipoyl)lysine + NADH + H+ (R07618, EC 1.8.1.4). Catalysed by dihydrolipoyl dehydrogenase: lpdA2 (NONO_c51110), NONO_c71260.
* L-Methionine => S-Adenosyl-L-methionine. Orthophosphate + Diphosphate + S-Adenosyl-L-methionine <=> ATP + L-Methionine + H2O (R00177, EC 2.5.1.6). Catalysed by S-adenosylmethionine synthetase: metK (NONO_c45120).
* Nicotinamide => Nicotinate. Nicotinamide + H2O <=> Nicotinate + Ammonia (R01268, EC 3.5.1.19). Catalysed by nicotinamidase/pyrazinamidase: NONO_c12840.
* Nicotinate => Nicotinate D-ribonucleotide. Nicotinate D-ribonucleotide + Diphosphate + ADP + Orthophosphate <=> Nicotinate + 5-Phospho-alpha-D-ribose 1-diphosphate + ATP + H2O + H+ (R01724, EC 6.3.4.21). Catalysed by nicotinate phosphoribosyltransferase: pncB (NONO_c12850).
* Cob(I)alamin => Cobamide coenzyme. ATP + Cob(I)alamin <=> Triphosphate + Cobamide coenzyme (R01492, EC 2.5.1.17). Catalysed by cob(I)alamin adenosyltransferase: NONO_c12620; cob(I)alamin adenosyltransferase: NONO_c55200.
* 3-(4-Hydroxyphenyl)pyruvate => Homogentisate. 3-(4-Hydroxyphenyl)pyruvate + Oxygen <=> Homogentisate + CO2 (R02521, EC 1.13.11.27). Catalysed by 4-hydroxyphenylpyruvate dioxygenase: hpd (NONO_c68950).
* L-Cysteine => [Enzyme]-S-sulfanylcysteine. [Enzyme]-cysteine + L-Cysteine <=> [Enzyme]-S-sulfanylcysteine + L-Alanine (R07460, EC 2.8.1.7). Catalysed by cysteine desulfurase: NONO_c57570.
* Reduced FMN => Dimethylbenzimidazole. Reduced FMN + Oxygen <=> Dimethylbenzimidazole + D-Erythrose 4-phosphate + H2O (R09083, EC 1.13.11.79). Catalysed by 5,6-dimethylbenzimidazole synthase: NONO_c63070.
* 7,8-Dihydrobiopterin => Tetrahydrobiopterin. Tetrahydrobiopterin + NADP+ <=> 7,8-Dihydrobiopterin + NADPH + H+ (R11765, EC 1.5.1.3). Catalysed by dihydrofolate reductase: dfrA.
* THF-polyglutamate <=> THF-polyglutamate. ATP + THF-polyglutamate(n) + L-Glutamate <=> ADP + Orthophosphate + THF-polyglutamate(n+1) (R04241, EC 6.3.2.17). Catalysed by dihydrofolate synthase / folylpolyglutamate synthase: folC.

The pathway described above: Biosynthesis of cofactors - Nocardia nova
KEGG pathway nno01240

## Modules complete in this genome
* Adenine ribonucleotide biosynthesis, IMP => ADP,ATP (M00049)
* Pyrimidine ribonucleotide biosynthesis, UMP => UDP/UTP,CDP/CTP (M00052)
* NAD biosynthesis, aspartate => quinolinate => NAD (M00115)
* Pantothenate biosynthesis, valine/L-aspartate => pantothenate (M00119)
* Coenzyme A biosynthesis, pantothenate => CoA (M00120)
* Biotin biosynthesis, pimeloyl-ACP/CoA => biotin (M00123)
* Siroheme biosynthesis, glutamyl-tRNA => siroheme (M00846)
* Lipoic acid biosynthesis, plants and bacteria, octanoyl-ACP => dihydrolipoyl-E2/H (M00881)
* Heme biosynthesis, bacteria, glutamyl-tRNA => coproporphyrin III => heme (M00926)
* Pyridoxal phosphate biosynthesis, R5P + glyceraldehyde-3P + glutamine => pyridoxal-P (M00916)
